Biosynthesis of various other secondary metabolites - Escherichia coli SMS-3-5 (environmental)
KEGG pathway ecm00997
Organism: Escherichia coli SMS-3-5 (environmental) (Prokaryotes > Bacteria > Enterobacteria > Escherichia)
Projected from a reference pathway through KEGG orthologs, so not all of it need apply to this organism.
Class: Metabolism > Biosynthesis of other secondary metabolites

[Reactions]
* L-Lysine => N6-Hydroxy-L-lysine. L-Lysine + Oxygen + NADPH + H+ <=> N6-Hydroxy-L-lysine + NADP+ + H2O (R00448, EC 1.14.13.59). Catalysed by lysine N6-hydroxylase: iucD (EcSMS35_3179).
* N6-Hydroxy-L-lysine => N6-Acetyl-N6-hydroxy-L-lysine. Acetyl-CoA + N6-Hydroxy-L-lysine <=> CoA + N6-Acetyl-N6-hydroxy-L-lysine (R03168, EC 2.3.1.102). Catalysed by acetyl CoA:N6-hydroxylysine acetyl transferase: iucB (EcSMS35_3181).
* N6-Acetyl-N6-hydroxy-L-lysine => N2-Citryl-N6-acetyl-N6-hydroxy-L-lysine. Citrate + N6-Acetyl-N6-hydroxy-L-lysine + ATP <=> N2-Citryl-N6-acetyl-N6-hydroxy-L-lysine + AMP + Diphosphate (R10090, EC 6.3.2.38). Catalysed by N2-citryl-N6-acetyl-N6-hydroxylysine synthase: iucA (EcSMS35_3182).
* N2-Citryl-N6-acetyl-N6-hydroxy-L-lysine => Aerobactin. N2-Citryl-N6-acetyl-N6-hydroxy-L-lysine + N6-Acetyl-N6-hydroxy-L-lysine + ATP <=> Aerobactin + AMP + Diphosphate (R10091, EC 6.3.2.39). Catalysed by aerobactin synthase: iucC (EcSMS35_3180).
